# Sulfur cycle - Daphnia pulicaria
KEGG pathway dpz01320
Organism: Daphnia pulicaria (Eukaryotes > Animals > other Arthropods > Crustaceans)
Genes are placed on KEGG's reference pathway by orthology. The organism may not use every step.
Class: Pathway map

## Reactions
  Sulfate => Adenylyl sulfate. ATP + Sulfate <=> Diphosphate + Adenylyl sulfate (R00529, EC 2.7.7.4). Catalysed by 3'-phosphoadenosine 5'-phosphosulfate synthase: 124314376, 124314377, 124322982.
  Adenylyl sulfate => 3'-Phosphoadenylyl sulfate. ATP + Adenylyl sulfate <=> ADP + 3'-Phosphoadenylyl sulfate (R00509, EC 2.7.1.25). Catalysed by 3'-phosphoadenosine 5'-phosphosulfate synthase: 124314376, 124314377, 124322982.
